AGORA2 Bacillus cereus AH1134: Vitamin A metabolism
Organism: Bacillus cereus AH1134
4 reactions and 10 genes.

1. Retinol Dehydrogenase (All-Trans), EC 1.1.1.1, 1.1.1.105
   NAD+ + All-trans-Retinol <=> H+ + NADH + All-trans-Retinal  (cytosol)
   Genes: WP_000644502.1 or WP_001158662.1 or BCAH1134_RS21765 or BCAH1134_RS26310 or WP_000901746.1 or BCAH1134_RS10115 or WP_000645241.1

2. Retinol Isomerase (11-Cis), EC 5.2.1.7
   All-trans-Retinol <=> 11-cis-retinol  (cytosol)
   Genes: WP_001231038.1

3. Long-Chain-Alcohol O-Fatty-Acyltransferase, EC 2.3.1.75, 2.3.1.76, 2.3.1.135
   Palmitoyl-CoA (n-C16:0CoA) + 11-cis-retinol <=> 11-Cis-Retinyl-Palmitate + CoA  (cytosol)
   Genes: BCAH1134_RS15070 or WP_000067225.1

4. Acyl-CoA:retinol O-acyltransferase
   Acyl coenzyme A + All-trans-Retinol <=> Retinyl Ester + CoA + H+  (cytosol)
   Genes: WP_000067225.1 or BCAH1134_RS15070